One subsystem of Path2Models BMID000000140650, a genome-scale metabolic model of Chloroflexus aurantiacus (strain ATCC 29364 / DSM 637 / Y-400-fl): 27 reactions and 55 genes.
The model assigns no subsystems; reactions are grouped by the KEGG pathway of their KEGG reaction, so a group may be only a fragment of its pathway. Arrows are two-way because the pipeline did not curate directions.

- H(+) + phosphate + L-selenocysteinyl-tRNA(Sec) <-> selenophosphate + L-seryl-tRNA(Sec) in the intracellular. selenophosphate:L-seryl-tRNASec selenium transferase (EC 2.9.1.1), encoded by Chy400_1118 or MetaCyc_GHIY_1132_MONOMER. KEGG R08219.
- H(+) + ATP + L-serine + tRNA(Sec) <-> diphosphate(3-) + AMP + L-seryl-tRNA(Sec) in the intracellular. L-serine:tRNASec ligase (AMP-forming) (EC 6.1.1.11), encoded by Chy400_0475 or MetaCyc_GHIY_480_MONOMER. KEGG R08218.
- ATP + L-glutamate + tRNA(Glu) <-> diphosphate(3-) + AMP + L-glutamyl-tRNA(Glu) in the intracellular. L-glutamate:tRNA(Glu) ligase (AMP-forming) (EC 6.1.1.17, 6.1.1.24), encoded by Chy400_1668 or MetaCyc_GHIY_1688_MONOMER. KEGG R05578.
- H2O + ATP + L-glutamine zwitterion + L-glutamyl-tRNA(Glu) <-> 2 H(+) + ADP + L-glutamate + Gln-tRNA(Gln) + phosphate in the intracellular. Glu-tRNA(Gln):L-glutamine amido-ligase(ADP-forming) (EC 6.3.5.7), encoded by Chy400_1501 or Chy400_1548 or Chy400_1855 or Chy400_3215 or MetaCyc_GHIY_1568_MONOMER or MetaCyc_GHIY_3263_MONOMER. KEGG R03905.
- H(+) + diphosphate(3-) + AMP + Gln-tRNA(Gln) <-> ATP + L-glutamine zwitterion + tRNA(Gln) in the intracellular. L-Glutamine:tRNA(Gln) ligase (AMP-forming) (EC 6.1.1.18), no gene assigned. KEGG R03652.
- H2O + ATP + L-glutamine zwitterion + L-aspartyl-tRNA(Asn) <-> 2 H(+) + ADP + L-glutamate + Asn-tRNA(Asn) + phosphate in the intracellular. Asp-tRNA(Asn):L-glutamine amido-ligase (ADP-forming) (EC 6.3.5.6), encoded by Chy400_1501 or Chy400_1548 or Chy400_1855 or Chy400_3215 or MetaCyc_GHIY_1568_MONOMER or MetaCyc_GHIY_3263_MONOMER. KEGG R04212.
- H(+) + diphosphate(3-) + AMP + Asn-tRNA(Asn) <-> L-asparagine zwitterion + ATP + tRNA(Asn) in the intracellular. L-Asparagine:tRNA(Asn) ligase (AMP-forming) (EC 6.1.1.22), encoded by Chy400_1550 or MetaCyc_GHIY_1570_MONOMER. KEGG R03648.
- ATP + L-aspartate(1-) + tRNA(Asn) <-> diphosphate(3-) + AMP + L-aspartyl-tRNA(Asn) in the intracellular. L-Aspartate:tRNAAsp ligase (AMP-forming) (EC 6.1.1.-, 6.1.1.23), encoded by MetaCyc_GHIY_1570_MONOMER. KEGG R03647.
- ATP + L-aspartate(1-) + tRNA(Asp) <-> diphosphate(3-) + AMP + L-aspartyl-tRNA(Asn) in the intracellular. L-Aspartate:tRNA(Asp) ligase (AMP-forming) (EC 6.1.1.12, 6.1.1.23), encoded by Chy400_2500 or MetaCyc_GHIY_2538_MONOMER. KEGG R05577.
- H(+) + diphosphate(3-) + AMP + L-isoleucyl-tRNA(Ile) <-> L-isoleucine zwitterion + ATP + tRNA(Ile) in the intracellular. L-Isoleucine:tRNA(Ile) ligase (AMP-forming) (EC 6.1.1.5), encoded by Chy400_2909 or MetaCyc_GHIY_2954_MONOMER. KEGG R03656.
- H(+) + diphosphate(3-) + AMP + L-histidyl-tRNA(His) <-> L-histidine zwitterion + ATP + tRNA(His) in the intracellular. L-Histidine:tRNA(His) ligase (AMP-forming) (EC 6.1.1.21), encoded by Chy400_1385 or Chy400_3181 or MetaCyc_GHIY_1403_MONOMER or MetaCyc_GHIY_3228_MONOMER. KEGG R03655.
- H(+) + diphosphate(3-) + AMP + L-phenylalanyl-tRNA(Phe) <-> ATP + tRNA(Phe) + L-phenylalanine in the intracellular. L-Phenylalanine:tRNA(Ala) ligase (AMP-forming) (EC 6.1.1.20), encoded by Chy400_0413 or Chy400_0956 or MetaCyc_GHIY_417_MONOMER or MetaCyc_GHIY_966_MONOMER. KEGG R03660.
- 2 H(+) + diphosphate(3-) + AMP + Arg-tRNA(Arg) <-> ATP + L-argininium(1+) + tRNA(Arg) in the intracellular. L-Arginine:tRNA(Arg) ligase (AMP-forming) (EC 6.1.1.19), encoded by Chy400_2184 or MetaCyc_GHIY_2212_MONOMER. KEGG R03646.
- H(+) + ATP + L-cysteine zwitterion + tRNA(Cys) <-> diphosphate(3-) + AMP + L-cysteinyl-tRNA(Cys) in the intracellular. L-Cysteine:tRNA(Cys) ligase (AMP-forming) (EC 6.1.1.16), encoded by Chy400_1991 or MetaCyc_GHIY_821_MONOMER or MetaCyc_GHIY_2015_MONOMER. KEGG R03650.
- H(+) + diphosphate(3-) + AMP + glycyl-tRNA(Gly) <-> glycine + ATP + tRNA(Gly) in the intracellular. glycine:tRNA(Gly) ligase (AMP-forming) (EC 6.1.1.14), encoded by Chy400_2682 or Chy400_2874 or MetaCyc_GHIY_2720_MONOMER. KEGG R03654.
- H(+) + diphosphate(3-) + AMP + L-seryl-tRNA(Ser) <-> ATP + L-serine + tRNA(Ser) in the intracellular. L-Serine:tRNA(Ser) ligase (AMP-forming) (EC 6.1.1.11), encoded by Chy400_0475 or MetaCyc_GHIY_480_MONOMER. KEGG R03662.
- H(+) + diphosphate(3-) + AMP + Met-tRNA(Met) <-> ATP + L-methionine zwitterion + tRNA(Met) in the intracellular. L-Methionine:tRNAMet ligase (AMP-forming) (EC 6.1.1.10), encoded by Chy400_3732 or MetaCyc_GHIY_3781_MONOMER. KEGG R03659.
- H(+) + diphosphate(3-) + AMP + L-valyl-tRNA(Val) <-> L-valine zwitterion + ATP + tRNA(Val) in the intracellular. L-Valine:tRNAVal ligase (AMP-forming) (EC 6.1.1.9), encoded by Chy400_2861 or MetaCyc_GHIY_2906_MONOMER. KEGG R03665.
- H(+) + diphosphate(3-) + AMP + Ala-tRNA(Ala) <-> ATP + L-alanine zwitterion + tRNA(Ala) in the intracellular. L-Alanine:tRNA(Ala) ligase (AMP-forming) (EC 6.1.1.7), encoded by Chy400_4156 or MetaCyc_GHIY_4213_MONOMER. KEGG R03038.
- H(+) + ATP + L-lysinium(1+) + MNXM95609 <-> diphosphate(3-) + AMP + L-lysyl-tRNA(Lys) in the intracellular. L-Lysine:tRNALys ligase (AMP-forming) (EC 6.1.1.6), encoded by Chy400_1343 or MetaCyc_GHIY_1362_MONOMER. KEGG R03658.
- H(+) + diphosphate(3-) + AMP + Leu-tRNA(Leu) <-> L-leucine zwitterion + ATP + tRNA(Leu) in the intracellular. L-Leucine:tRNA(Leu) ligase (AMP-forming) (EC 6.1.1.4), encoded by Chy400_2982 or MetaCyc_GHIY_3027_MONOMER. KEGG R03657.
- H(+) + diphosphate(3-) + AMP + L-threonyl-tRNA(Thr) <-> L-threonine zwitterion + ATP + tRNA(Thr) in the intracellular. L-Threonine:tRNA(Thr) ligase (AMP-forming) (EC 6.1.1.3), encoded by Chy400_1308 or MetaCyc_GHIY_1327_MONOMER. KEGG R03663.
- H(+) + diphosphate(3-) + AMP + L-tryptophyl-tRNA(Trp) <-> ATP + tRNA(Trp) + L-tryptophan zwitterion in the intracellular. L-Tryptophan -tRNA(Trp) ligase (AMP-forming) (EC 6.1.1.2), encoded by Chy400_1530 or MetaCyc_GHIY_1550_MONOMER. KEGG R03664.
- H(+) + diphosphate(3-) + AMP + L-tyrosyl-tRNA(Tyr) <-> ATP + L-tyrosine zwitterion + tRNA(Tyr) in the intracellular. L-Tyrosine:tRNA(Tyr) ligase (AMP-forming) (EC 6.1.1.1), encoded by Chy400_3324 or MetaCyc_GHIY_3373_MONOMER. KEGG R02918.
- H(+) + diphosphate(3-) + AMP + L-prolyl-tRNA(Pro) <-> L-proline + ATP + tRNA(Pro) in the intracellular. L-proline:tRNA(Pro) ligase (AMP-forming) (EC 6.1.1.15), encoded by Chy400_1431 or Chy400_1939 or MetaCyc_GHIY_1449_MONOMER or MetaCyc_GHIY_1963_MONOMER. KEGG R03661.
- H(+) + ATP + tRNA(Gln) + L-glutamate <-> diphosphate(3-) + AMP + L-glutamyl-tRNA(Glu) in the intracellular. L-Glutamate:tRNA(Gln) ligase (AMP-forming) (EC 6.1.1.24), encoded by MetaCyc_GHIY_1688_MONOMER. KEGG R03651.
- (6S)-5,6,7,8-tetrahydrofolate + N-formylmethionyl-tRNA(fMet) <-> 10-formyltetrahydrofolate(2-) + Met-tRNA(Met) in the intracellular. 10-Formyltetrahydrofolate:L-methionyl-tRNA N-formyltransferase (EC 2.1.2.9), encoded by Chy400_0038. KEGG R03940.

Subsystem: Aminoacyl-tRNA biosynthesis